reduced_model_S4 (LewisLabUCSD/iCHO3K): N-GLYCAN METABOLISM
Organism: an organism or community that the file does not name
29 reactions and 29 genes.

- udpgalactose + d-galactosyl-n-acylsphingosine → H+ + udp c9h11n2o12p2 + digalactosylceramide in the Golgi apparatus. UDP-GlcNAc:betaGal beta-1,3-N-acetylglucosaminyltransferase 3, Golgi apparatus, encoded by A4galt.
- gdp-d-mannose + alpha-d-mannosyl-beta-d-mannosyl-diacylchitobiosyldiphosphodolichol → H+ + gdp c10h12n5o11p2 + (alpha-d-mannosyl)2-beta-d-mannosyl-diacetylchitobiosyldiphosphodolichol in the cytosol. Glycolipid 1,6-alpha-D-mannosyltransferase (CHO), no gene assigned.
- gdp-d-mannose + (alpha-d-mannosyl)2-beta-d-mannosyl-diacetylchitobiosyldiphosphodolichol → H+ + gdp c10h12n5o11p2 + (alpha-d-mannosyl)3-beta-d-mannosyl-diacetylchitodiphosphodolichol in the cytosol. Glycolipid 1,2-alpha-D-mannosyltransferase, encoded by Alg11 or LOC100765573.
- gdp-d-mannose + (alpha-d-mannosyl)3-beta-d-mannosyl-diacetylchitodiphosphodolichol → H+ + gdp c10h12n5o11p2 + (alpha-d-mannosyl)4-beta-d-mannosyl-diacetylchitobiosyldiphosphodolichol in the cytosol. Glycolipid 1,2-alpha-D-mannosyltransferase, encoded by Alg11 or LOC100765573.
- gdp-d-mannose + (glcnac)2 (man)4 (pp-dol)1 ⇌ gdp c10h12n5o11p2 + (alpha-d-mannosyl)4-beta-d-mannosyl-diacetylchitobiosyldiphosphodolichol in the cytosol. GAUGE-R06128, no gene assigned.
- h2o + n-acetyl-beta-d-glucosaminyl-1,2-alpha-d-mannosyl-1,3-(n-acetyl-beta-d-glucosaminyl-1,2-alpha-d-mannosyl-1,6)-(n-acetyl-beta-d-glucosaminyl-1,4)-beta-d-mannosyl-1,4-n-acetyl-beta-d-glucosaminyl-r → n2m2nmasn (w/o peptide linkage) + protein-linked asparagine residue (n-glycosylation site) in the lysosome. glycosylasparaginase, lysosomal, encoded by Aga.
- h2o + n2m2nmasn (w/o peptide linkage) → n-acetyl-d-glucosamine + reducing glcnac removed form of n2m2nmasn (w/o peptide) in the lysosome. endo-beta-N-acetylglucosaminidase, lysosomal, no gene assigned.
- 3 h2o + reducing glcnac removed form of n2m2nmasn (w/o peptide) → 3 n-acetyl-d-glucosamine + (alpha-d-mannosyl)2-beta-d-mannosyl-n-acetylglucosamine in the lysosome. beta-N-acetylhexosaminidase, lysosomal, encoded by LOC100756663 or LOC100756951 or LOC100766960 or Hexa or Hexd.
- 2 h2o + (alpha-d-mannosyl)2-beta-d-mannosyl-n-acetylglucosamine → 2 d-mannose + beta-1,4-mannose-n-acetylglucosamine in the lysosome. alpha-mannosidase, lysosomal, encoded by Man2b1 or Man2b2.
- h2o + beta-1,4-mannose-n-acetylglucosamine → n-acetyl-d-glucosamine + d-mannose in the lysosome. beta-mannosidase, lysosomal, encoded by Manba or LOC103159932.
- h2o + de-fuc form of pa6 → de-fuc form of pa6 (w/o peptide linkage) + protein-linked asparagine residue (n-glycosylation site) in the lysosome. glycosylasparaginase, lysosomal, encoded by Aga.
- h2o + de-fuc form of pa6 (w/o peptide linkage) → n-acetyl-d-glucosamine + de-fuc, reducing glcnac removed form of pa6 (w/o peptide linkage) in the lysosome. endo-beta-N-acetylglucosaminidase, lysosomal, no gene assigned.
- 2 h2o + de-fuc, reducing glcnac removed form of pa6 (w/o peptide linkage) → de-fuc, reducing glcnac removed, de-sia form of pa6 (w/o peptide linkage) + 2 n-acetylneuraminate in the lysosome. sialidase, lysosomal, encoded by Galns and Glb1 and Neu1 and Ctsa.
- 2 h2o + de-fuc, reducing glcnac removed, de-sia form of pa6 (w/o peptide linkage) → de-fuc, reducing glcnac removed, de-sia, de-gal form of pa6 (w/o peptide linkage) + 2 d-galactose in the lysosome. beta-galactosidase, lysosomal, encoded by (Galns and Glb1 and Ctsa) or (Glb1 and Ctsa).
- 2 h2o + de-fuc, reducing glcnac removed, de-sia, de-gal form of pa6 (w/o peptide linkage) → 2 n-acetyl-d-glucosamine + (alpha-d-mannosyl)2-beta-d-mannosyl-n-acetylglucosamine in the lysosome. beta-N-acetylhexosaminidase, lysosomal, encoded by LOC100756663 or LOC100756951 or LOC100766960 or Hexa or Hexd.
- gdp-d-mannose + alpha-d-mannosyl-beta-d-mannosyl-diacylchitobiosyldiphosphodolichol ⇌ gdp c10h12n5o11p2 + (glcnac)2 (man)3 (pp-dol)1 in the cytosol. GAUGE-R06238, encoded by Alg2.
- 2 gdp-d-mannose + (glcnac)2 (man)3 (pp-dol)1 ⇌ 2 H+ + 2 gdp c10h12n5o11p2 + (glcnac)2 (man)4 (pp-dol)1 in the cytosol. GDP-Man:Man3GlcNAc2-PP-dolichol alpha-1,2-mannosyltransferase (EC 2.4.1.131), encoded by LOC100765573 or Alg11.
- udp-n-acetyl-d-glucosamine + nmser → udp c9h11n2o12p2 + n2mser in the Golgi apparatus. Mannosyl (Alpha-1,6-)-Glycoprotein Beta-1,6-N-Acetyl-Glucosaminyltransferase, encoded by Mgat5b.
- cmp-n-acetylneuraminate + galactosyl, n-acetylglucosaminyl, fucosyl-polypeptide → cmp c9h12n3o8p + n-acetylneuraminate, galactosyl, n-acetylglucosaminyl, fucosyl-polypeptide in the Golgi apparatus. CMP-N-acetylneuraminate:beta-D-galactosyl-(1->4)-N-acetyl-beta-D-glucosamine alpha-(2->6)-N-acetylneuraminyltransferase, encoded by St6gal1 or St6gal2.
- dolichyl beta-d-glucosyl phosphate [cytosol] → dolichyl beta-d-glucosyl phosphate [endoplasmic reticulum]. Dolichyl beta-D-glucosyl phosphate flippase (CHO), no gene assigned.
- h2o + dolichyl beta-d-glucosyl phosphate → H+ + d-glucose + dolichyl phosphate(2-) in the endoplasmic reticulum. Dolichyl-beta-D-glucosyl-phosphate dolichylphosphohydrolase (CHO), no gene assigned.
- dolichyl phosphate(2-) [endoplasmic reticulum] → dolichyl phosphate(2-) [cytosol]. dolichol phosphate flippase (CHO), no gene assigned.
- gdp-d-mannose + dolichyl phosphate(2-) → gdp c10h12n5o11p2 + dolichyl phosphate d-mannose in the cytosol. Dolichyl-phosphate D-mannosyltransferase (CHO), encoded by Dpm3 and Dpm2 and Dpm1.
- dolichyl phosphate d-mannose [cytosol] → dolichyl phosphate d-mannose [endoplasmic reticulum]. dolichol-phosphate mannose flippase (CHO), no gene assigned.
- dolichyl phosphate(2-) + udpglucose → udp c9h11n2o12p2 + dolichyl beta-d-glucosyl phosphate in the cytosol. UDPglucose:dolichyl-phosphate beta-D-glucosyltransferase (CHO) (EC 2.4.1.117), encoded by Alg5.
- 7 isopentenyl diphosphate + farnesyl diphosphate → 7 diphosphate + all trans decaprenyl diphosphate in the cytosol. decaprenyl-diphosphate synthase (EC 2.5.1.91), encoded by Pdss1 and Pdss2.
- isopentenyl diphosphate + farnesyl diphosphate → diphosphate + trans,trans,cis-geranylgeranyl diphosphate in the cytosol. farnesyltranstransferase (trans,trans,cis-geranylgeranyl diphosphate-generating) (EC 2.5.1.-), encoded by Ggps1.
- diphosphate + trans,trans,cis-geranylgeranyl diphosphate ⇌ dimethylallyl diphosphate + farnesyl diphosphate in the cytosol. (2E, 6E)-Farnesyl Diphosphate Synthase, encoded by Ggps1 or Fdps.
- dimethylallyl diphosphate [cytosol] + isopentenyl diphosphate [cytosol] ⇌ diphosphate [mitochondrion] + geranyl diphosphate [cytosol]. GAUGE-R01658, encoded by Fdps or Ggps1.

Genes: Man2b1, Man2b2, LOC100756663, LOC100756951, LOC100766960, Hexa, Hexd, Manba, LOC103159932, A4galt, Dpm3, Dpm2, Dpm1, Pdss1, Pdss2, Ggps1, Alg11, LOC100765573, Galns, Glb1, Ctsa, Aga, Fdps, Alg2, Neu1, Alg5, Mgat5b, St6gal1, St6gal2